# 1-Acyl-sn-glycero-3-phosphoglycerol (N-C14:0) metabolism (SMP0681567)

Organism: Aeromonas salmonicida
Category: Metabolite Pathway / Metabolic
Propagated by homology from SMP0653495

## Description
The metabolism of 1-Acyl-sn-glycero-3-phosphoethanolamine compounds represents a tightly coordinated sequence of biosynthetic and degradative processes that connect lipid metabolism with central carbon pathways such as glycolysis. The pathway typically begins with the formation of glycerol 3-phosphate, generated through the NADPH-dependent reduction of dihydroxyacetone phosphate (DHAP) by glycerol-3-phosphate dehydrogenase, linking the lipid pathway to glycolytic intermediates. This glycerol 3-phosphate then serves as a foundational scaffold for phospholipid biosynthesis. In the first acylation step, glycerol-3-phosphate acyltransferase transfers an acyl group from a corresponding acyl-CoA (such as lauroyl-, myristoyl-, or palmitoyl-CoA) to the sn-1 position, producing a lysophosphatidic acid (LysoPA) species. A second acyl chain, typically unsaturated, is added at the sn-2 position by 1-acylglycerol-3-phosphate O-acyltransferase, forming a fully acylated phosphatidic acid (PA). This PA is then activated by CDP-diglyceride synthetase using cytidine triphosphate (CTP) to yield CDP-diacylglycerol (CDP-DG), a key intermediate in the biosynthesis of phospholipids. Through the action of phosphatidylserine synthase, L-serine is incorporated to form phosphatidylserine (PS), which is subsequently decarboxylated by phosphatidylserine decarboxylase to produce phosphatidylethanolamine (PE). This PE can then undergo N-acylation of its ethanolamine headgroup, catalyzed by phospholipase A1, which transfers an additional acyl group (often saturated) from an acyl-CoA to form 1-Acyl-sn-glycero-3-phosphoethanolamine (N-acyl-PE). At this point, the N-acyl-PE molecule may function as a membrane-associated signaling or structural lipid. However, it can also be routed back into central metabolism. Glycerophosphoryl diester phosphodiesterase hydrolyzes the compound to yield 1-acyl-sn-glycerol 3-phosphate, ethanolamine, and a proton. The liberated ethanolamine is further catabolized by ethanolamine ammonia-lyase, which converts it into acetaldehyde and ammonia. Acetaldehyde is then oxidized by acetaldehyde dehydrogenase in the presence of NAD⁺ and Coenzyme A to form acetyl-CoA, a core metabolic intermediate that feeds directly into the TCA cycle or glycolysis via the acetyl-CoA.